Degradation of aromatic compounds - Desulfotalea psychrophila
KEGG pathway dps01220
Organism: Desulfotalea psychrophila (Prokaryotes > Bacteria > Thermodesulfobacteriota > Desulfotalea)
Derived from the reference map by orthology, which does not show that the pathway is active here.
Class: Pathway map

Microorganisms are known to be capable of degrading diverse chemical substances including man-made chemicals in the environment that are mostly aromatic compounds. This diagram illustrates combination patterns of reaction modules for biodegradation of aromatic compounds, consisting of three main types of ring dihydroxylation modules, followed by meta- or ortho-cleavage modules, together with an optional preprocessing module for converting methyl group to carboxyl group on the aromatic ring.

## Reactions
* 1-Hydroxymethylnaphthalene => 1-Naphthaldehyde. 1-Hydroxymethylnaphthalene + NAD+ <=> 1-Naphthaldehyde + NADH + H+ (R06917, EC 1.1.1.1). Catalysed by alcohol dehydrogenase: DP0950, DP0951, DP0952.
* (2-Naphthyl)methanol => 2-Naphthaldehyde. (2-Naphthyl)methanol + NAD+ <=> 2-Naphthaldehyde + NADH + H+ (R06927, EC 1.1.1.1). Catalysed by alcohol dehydrogenase: DP0950, DP0951, DP0952.
